A KEGG organism pathway
Organism: Sphingomonas sp. R1 (Prokaryotes > Bacteria > Alphaproteobacteria > Sphingomonas)
The steps and any description are KEGG's general ones. This genome's genes are matched to them by orthology.
Only part of this genome's gene assignments is listed here.

[Reaction sequence 1 (genes listed for only part of it)]
(1) D-Galactose <=> alpha-D-Galactose (R10619, EC 5.1.3.3). Catalysed by aldose 1-epimerase: OIM94_15955.
(2) alpha-D-Galactose => alpha-D-Galactose 1-phosphate. Reaction R01092.
(3) alpha-D-Galactose 1-phosphate + UDP-glucose <=> UDP-alpha-D-galactose + D-Glucose 1-phosphate. Reaction R00955.
(4) UDP-alpha-D-galactose <=> UDP-glucose. UDP-glucose <=> UDP-alpha-D-galactose (R00291, EC 5.1.3.2). Catalysed by UDP-glucose 4-epimerase: galE (OIM94_15790).

[Further reactions]
  D-Glucose 1-phosphate <=> UDP-glucose. UTP + D-Glucose 1-phosphate <=> Diphosphate + UDP-glucose (R00289, EC 2.7.7.9). Catalysed by UTP--glucose-1-phosphate uridylyltransferase: galU (OIM94_18315).

This pathway is Galactose metabolism - Sphingomonas sp. R1.
KEGG pathway sprr00052
Class: Metabolism > Carbohydrate metabolism

[Modules complete in this genome]
  UDP-Galf biosynthesis, UDP-Glc => UDP-Galf (M01004)
